output_pathwaytools_LF82 (PaulineGHG/aucomana): autoinducer AI-2 biosynthesis II (Vibrio)
Organism: an organism or community that the file does not name
4 reactions and 2 genes.

- S-adenosyl-L-homocysteine + H2O → S-ribosyl-L-homocysteine + adenine in the cytosol. MTA/SAH nucleosidase, encoded by LF82_1409.
- S-ribosyl-L-homocysteine → L-homocysteine + autoinducer 2 in the cytosol. S-ribosylhomocysteine lyase, encoded by LF82_1237.
- autoinducer 2 → (2S,4S)-2-methyl-2,4-dihydroxydihydrofuran-3-one in the cytosol. RXN-10016, no gene assigned.
- (2S,4S)-2-methyl-2,4-dihydroxydihydrofuran-3-one + H2O → (2S,4S)-2-methyl-2,3,3,4-tetrahydroxytetrahydrofuran in the cytosol. RXN-10018, no gene assigned.

Genes: LF82_1409, LF82_1237